Cardiolipin Biosynthesis CL(10:0/11:0/16:0/25:0) (SMP0597861)

Organism: Rattus norvegicus
Category: Metabolite Pathway / Metabolic
Propagated by homology from SMP0176027

Description
Cardiolipin (CL) is an important component of the inner mitochondrial membrane where it constitutes about 20% of the total lipid composition. It is essential for the optimal function of numerous enzymes that are involved in mitochondrial energy metabolism (Wikipedia). Cardiolipin biosynthesis occurs mainly in the mitochondria, but there also exists an alternative synthesis route for CDP-diacylglycerol that takes place in the endoplasmic reticulum. This second route may supplement this pathway. All membrane-localized enzymes are coloured dark green in the image. First, dihydroxyacetone phosphate (or glycerone phosphate) from glycolysis is used by the cytosolic enzyme glycerol-3-phosphate dehydrogenase [NAD(+)] to synthesize sn-glycerol 3-phosphate. Second, the mitochondrial outer membrane enzyme glycerol-3-phosphate acyltransferase esterifies an acyl-group to the sn-1 position of sn-glycerol 3-phosphate to form 1-acyl-sn-glycerol 3-phosphate (lysophosphatidic acid or LPA). Third, the enzyme 1-acyl-sn-glycerol-3-phosphate acyltransferase converts LPA into phosphatidic acid (PA or 1,2-diacyl-sn-glycerol 3-phosphate) by esterifying an acyl-group to the sn-2 position of the glycerol backbone. PA is then transferred to the inner mitochondrial membrane to continue cardiolipin synthesis. Fourth, magnesium-dependent phosphatidate cytidylyltransferase catalyzes the conversion of PA into CDP-diacylglycerol. Fifth, CDP-diacylglycerol--glycerol-3-phosphate 3-phosphatidyltransferase synthesizes phosphatidylglycerophosphate (PGP). Sixth, phosphatidylglycerophosphatase and protein-tyrosine phosphatase dephosphorylates PGP to form phosphatidylglycerol (PG). Last, cardiolipin synthase catalyzes the synthesis of cardiolipin by transferring a phosphatidyl group from a second CDP-diacylglycerol to PG. It requires a divalent metal cation cofactor.

References
PMID 15057822, PMID 22673903, PMID 15489334, PMID 15632090